One subsystem of Gut microbiome atlas model msp_0416, a genome-scale metabolic model of [Bacteroides] sp. CAG:709 (metagenomic species pangenome msp_0416): 5 reactions.
The model file names no subsystems; reactions are grouped by the subsystem or pathway that their identifiers have in BiGG, VMH, KEGG or MetaCyc, so a group may be only a fragment of its pathway.

1. 3'-Phospho-5'-adenylyl sulfate 3'(2')-phosphohydrolase, EC 3.1.3.7
   H2O + 3-phosphoadenylylsulfate → Phosphate + H+ + APS  (cytosol)

2. Sulfur:oxygen oxidoreductase, EC 1.13.11.18
   H2O + O2 + S → H+ + Sulfite  (cytosol)

3. hydrogen-sulfide:NADP+ oxidoreductase, EC 1.8.1.2, 1.8.2.2
   3 NADPH + 4 H+ + Sulfite → 3 H2O + 3 NADP + H2S  (cytosol)

4. thiosulfate:cyanide sulfurtranserase, EC 2.8.1.1
   Sulfite + Thiocyanate → HCN + H2S2O3  (cytosol)

5. adenosine 3',5'-bisphosphate,sulfite:oxidized-thioredoxin oxidoreductase, EC 1.8.4.8
   3-phosphoadenylylsulfate + trdrd → Adenosine 3-5-bisphosphate + Sulfite + trdox  (cytosol)

Subsystem: Sulfur metabolism